# Cardiolipin Biosynthesis CL(8:0/11:0/i-15:0/i-17:0) (SMP0226882)

Organism: Homo sapiens
Category: Metabolite Pathway / Metabolic

## Description
Cardiolipin (CL) is an important component of the inner mitochondrial membrane where it constitutes about 20% of the total lipid composition. It is essential for the optimal function of numerous enzymes that are involved in mitochondrial energy metabolism (Wikipedia). Cardiolipin biosynthesis occurs mainly in the mitochondria, but there also exists an alternative synthesis route for CDP-diacylglycerol that takes place in the endoplasmic reticulum. This second route may supplement this pathway. All membrane-localized enzymes are coloured dark green in the image. First, dihydroxyacetone phosphate (or glycerone phosphate) from glycolysis is used by the cytosolic enzyme glycerol-3-phosphate dehydrogenase [NAD(+)] to synthesize sn-glycerol 3-phosphate. Second, the mitochondrial outer membrane enzyme glycerol-3-phosphate acyltransferase esterifies an acyl-group to the sn-1 position of sn-glycerol 3-phosphate to form 1-acyl-sn-glycerol 3-phosphate (lysophosphatidic acid or LPA). Third, the enzyme 1-acyl-sn-glycerol-3-phosphate acyltransferase converts LPA into phosphatidic acid (PA or 1,2-diacyl-sn-glycerol 3-phosphate) by esterifying an acyl-group to the sn-2 position of the glycerol backbone. PA is then transferred to the inner mitochondrial membrane to continue cardiolipin synthesis. Fourth, magnesium-dependent phosphatidate cytidylyltransferase catalyzes the conversion of PA into CDP-diacylglycerol. Fifth, CDP-diacylglycerol--glycerol-3-phosphate 3-phosphatidyltransferase synthesizes phosphatidylglycerophosphate (PGP). Sixth, phosphatidylglycerophosphatase and protein-tyrosine phosphatase dephosphorylates PGP to form phosphatidylglycerol (PG). Last, cardiolipin synthase catalyzes the synthesis of cardiolipin by transferring a phosphatidyl group from a second CDP-diacylglycerol to PG. It requires a divalent metal cation cofactor.

## Reactions among these elements
1. Dihydroxyacetone phosphate + NADH => Glycerol 3-phosphate + NAD; enzyme: Glycerol-3-phosphate dehydrogenase [NAD(+)], cytoplasmic (GPD1)
2. Octanoyl-CoA + Glycerol 3-phosphate => Coenzyme A + LysoPA(8:0/0:0); enzyme: Glycerol-3-phosphate acyltransferase (GPAM)

## Proteins
Glycerol-3-phosphate dehydrogenase [NAD(+)], cytoplasmic (GPD1, P21695); 1-Acyl-sn-glycerol-3-phosphate acyltransferase epsilon (AGPAT5, Q9NUQ2); Phosphatidate cytidylyltransferase 2 (CDS2, O95674); CDP-diacylglycerol--glycerol-3-phosphate 3-phosphatidyltransferase, mitochondrial (PGS1, Q32NB8); Phosphatidylglycerophosphatase and protein-tyrosine phosphatase 1 (PTPMT1, Q8WUK0); Cardiolipin synthase (CRLS1, Q9UJA2); Glycerol-3-phosphate acyltransferase

## Genes in the diagram
GPAM

## Metabolites
CDP-DG(i-15:0/i-17:0); Coenzyme A; Cytidine monophosphate; Cytidine triphosphate; Dihydroxyacetone phosphate; Glycerol 3-phosphate; Hydrogen Ion; LysoPA(8:0/0:0); NAD; NADH; Octanoyl-CoA; PG(16:0/16:0); Phosphate; Pyrophosphate; Undecanoyl-CoA; Water

## References
PMID 16678169, PMID 21173190, PMID 22409430, PMID 18238778, PMID 16460752, PMID 24549054, PMID 7772607, PMID 14702039, PMID 17974005